Methane metabolism in Christensenella hongkongensis
Subsystem of 270498.27 (emmamglass/ProbioticsAndWomensHealth), a genome-scale metabolic model of Christensenella hongkongensis. It holds 14 reactions and 22 genes.
The model file names no subsystems; reactions are grouped by the subsystem or pathway that their identifiers have in BiGG, VMH, KEGG or MetaCyc, so a group may be only a fragment of its pathway.
Identifiers like cmiu:B1H56_02030 are KEGG genes, often of other species, which seem to stand in for this genome's matching genes.

- CO2 + Reducedferredoxin + 3 H+ ⇌ H2O + CO + Oxidizedferredoxin in the cytosol. carbon-monoxide,water:ferredoxin oxidoreductase (EC 1.2.7.4), encoded by cmiu:B1H56_02030.
- 10-[(2S,3S,4R)-5-{[(1S)-1-carboxylatoethyl phosphonato]oxy}-2,3,4-trihydroxypentyl]-8-hydroxy- 2,4-dioxo-2H,3H,4H,10H-pyrimido[4,5-b]quinolin-3-ide + L-Glutamate + GTP → Coenzyme F420-1 + Phosphate + GDP + H+ in the cytosol. L-glutamate:coenzyme F420-0 ligase (GDP-forming) (EC 6.3.2.31), encoded by kbs:EPA93_18905.
- GTP + Coenzyme F420-1 + L-Glutamate → GDP + Coenzyme F420 + Phosphate + H+ in the cytosol. L-glutamate:coenzyme F420-1 ligase (GDP-forming) (EC 6.3.2.34), encoded by kbs:EPA93_18905.
- H+ + Coenzyme F420 + H2 ⇌ Reduced coenzyme F420 in the cytosol. Hydrogen:Coenzyme F420 Oxidoreductase (EC 1.12.98.1), encoded by mthm:FZP57_03505.
- D-arabino-6-Phospho-hex-3-ulose ⇌ D-fructose-6-phosphate in the cytosol. D-Arabino-Hex-3-Ulose-6-Phosphate Isomerase (EC 5.3.1.27), encoded by cmiu:B1H56_11565.
- ATP + D-fructose-6-phosphate ⇌ D-fructose-1,6-bisphosphate + ADP + H+ in the cytosol. Phosphofructokinase (EC 2.7.1.11), encoded by cmiu:B1H56_02545 or cmiu:B1H56_07930.
- Glycerone-phosphate + Glyceraldehyde3-phosphate ⇌ D-fructose-1,6-bisphosphate in the cytosol. Fructose-Bisphosphate Aldolase, Putative (EC 4.1.2.13), encoded by pbor:BSF38_00802 or cmiu:B1H56_08575 or cmiu:B1H56_00960 or cmiu:B1H56_06330.
- H2O + D-fructose-1,6-bisphosphate ⇌ Phosphate + D-fructose-6-phosphate in the cytosol. Fructose-1,6-Bisphosphatase, Putative / D-Fructose-1,6-Bisphosphate 1-Phosphohydrolase, Putative / Fbpase, Putative (EC 3.1.3.11), encoded by cmiu:B1H56_12605.
- (2R)-Phosphosulfolactate + H2O → (2R)-3-Sulfolactate + Phosphate in the cytosol. (R)-2-phospho-3-sulfolactate phosphohydrolase (EC 3.1.3.71), encoded by cmiu:B1H56_05635.
- CoM-S-S-CoB + Dihydromethanophenazine ⇌ HTP + Methanophenazine + CoM in the cytosol. Coenzyme B:coenzyme M:methanophenazine oxidoreductase (EC 1.8.98.1), encoded by loki:Lokiarch_26320.
- Methanamine + L-Glutamate ⇌ N-Methyl-L-glutamate + NH3 in the cytosol. Methylamine:L-glutamate N-methyltransferase (EC 2.1.1.21), encoded by iho:Igni_0407 or cmiu:B1H56_11375 or mfv:Mfer_1106 or cts:Ctha_0161.
- H4MPT + L-Serine ⇌ 5,10-Methylenetetrahydromethanopterin + H2O + Glycine in the cytosol. 5,10-methylenetetrahydromethanopterin:glycine hydroxymethyltransferase (EC 2.1.2.-, 2.1.2.1), encoded by fnc:HMPREF0946_01282 or cmiu:B1H56_03375.
- Formylmethanofuran + H2O ⇌ Methanofuran + Formate in the cytosol. rxn07849 (EC 1.2.99.5), encoded by afg:AFULGI_00004370.
- NADP + Formate → NADPH + CO2 in the cytosol. Formate dehydrogenase (NADP+) (EC 1.17.1.10, 1.2.1.43), encoded by dalk:DSCA_31580 or dgi:Desgi_0792.

Genes: cmiu:B1H56_02030, kbs:EPA93_18905, cmiu:B1H56_11565, mthm:FZP57_03505, cmiu:B1H56_02545, cmiu:B1H56_07930, cmiu:B1H56_05635, dalk:DSCA_31580, dgi:Desgi_0792, pbor:BSF38_00802, cmiu:B1H56_08575, cmiu:B1H56_00960, cmiu:B1H56_06330, loki:Lokiarch_26320, iho:Igni_0407, cmiu:B1H56_11375, mfv:Mfer_1106, cts:Ctha_0161, fnc:HMPREF0946_01282, cmiu:B1H56_03375, cmiu:B1H56_12605, afg:AFULGI_00004370